One subsystem of Lactobacillus delbrueckii subsp. delbrueckii strain NBRC 3202 (Tjmoutinho/Lactobacillus), a genome-scale metabolic model of Lactobacillus delbrueckii subsp. delbrueckii: 9 reactions and 8 genes.
The model file names no subsystems; reactions are grouped by the subsystem or pathway that their identifiers have in BiGG, VMH, KEGG or MetaCyc, so a group may be only a fragment of its pathway.

- ATP + Mevalonic acid ⇌ ADP + H+ + 5-phosphomevalonate in the cytosol. ATP:(R)-mevalonate 5-phosphotransferase (EC 2.7.1.36), encoded by 83684_._12_._peg_._762 or 83684_._12_._peg_._1486.
- ATP + H+ + 5-phosphomevalonate ⇌ ADP + 5-diphosphomevalonate in the cytosol. ATP:(R)-5-phosphomevalonate phosphotransferase (EC 2.7.4.2), encoded by 83684_._12_._peg_._764.
- ATP + 5-diphosphomevalonate → ADP + Phosphate + CO2 + Isopentenyldiphosphate in the cytosol. ATP:(R)-5-diphosphomevalonate carboxy-lyase (adding ATP; isopentenyl-diphosphate-forming) (EC 4.1.1.33), encoded by 83684_._12_._peg_._763.
- Isopentenyldiphosphate ⇌ DMAPP in the cytosol. Isopentenyl-diphosphate delta3-delta2-isomerase (EC 5.3.3.2), encoded by 83684_._12_._peg_._765.
- Isopentenyldiphosphate + DMAPP → PPi + H+ + Geranyldiphosphate in the cytosol. Dimethylallyl-diphosphate:isopentenyl-diphosphate (EC 2.5.1.1), encoded by 83684_._12_._peg_._637.
- Isopentenyldiphosphate + Geranyldiphosphate → PPi + H+ + Farnesyldiphosphate in the cytosol. Geranyl-diphosphate:isopentenyl-diphosphate geranyltrans-transferase (EC 2.5.1.10), encoded by 83684_._12_._peg_._637 or 83684_._12_._peg_._637.
- 8 Isopentenyldiphosphate + Farnesyldiphosphate ⇌ 8 PPi + 8 H+ + Bactoprenyl diphosphate in the cytosol. Undecaprenyl diphosphate synthase (EC 2.5.1.31), encoded by 83684_._12_._peg_._473.
- 3 Isopentenyldiphosphate + Farnesyldiphosphate → 3 PPi + 3 H+ + all-trans-Hexaprenyl diphosphate in the cytosol. (2E,6E)-farnesyl-diphosphate:isopentenyl-diphosphate farnesyltranstransferase (adding 3 isopentenyl units) (EC 2.5.1.83), no gene assigned.
- 2 NAD + CoA + Mevalonic acid ⇌ 2 NADH + 2 H+ + HMG-CoA in the cytosol. (R)-Mevalonate:NAD+ oxidoreductase (CoA-acetylating) (EC 1.1.1.88), encoded by 83684_._12_._peg_._746.

Subsystem: Terpenoid backbone biosynthesis